One subsystem of AGORA 1.03 Corynebacterium aurimucosum ATCC 700975, a genome-scale metabolic model of Corynebacterium aurimucosum ATCC 700975: 4 reactions and 5 genes.

1. Adenine Phosphoribosyltransferase, EC 2.4.2.7, 2.4.2.8
   Adenine + 5-Phospho-alpha-D-ribose 1-diphosphate => AMP + Diphosphate  (cytosol)
   Genes: g.2212.peg.147

2. Guanine Phosphoribosyltransferase, EC 2.4.2.22, 2.4.2.7, 2.4.2.8
   Guanine + 5-Phospho-alpha-D-ribose 1-diphosphate => GMP + Diphosphate  (cytosol)
   Genes: g.2212.peg.1890 or g.2212.peg.2515

3. Hypoxanthine Phosphoribosyltransferase (Hypoxanthine), EC 2.4.2.8
   Hypoxanthine + 5-Phospho-alpha-D-ribose 1-diphosphate => IMP + Diphosphate  (cytosol)
   Genes: g.2212.peg.1890

4. uracil phosphoribosyltransferase, EC 2.4.2.9
   5-Phospho-alpha-D-ribose 1-diphosphate + uracil => Diphosphate + UMP  (cytosol)
   Genes: (g.2212.peg.379 or g.2212.peg.2555) and g.2212.peg.379

Genes: g.2212.peg.147, g.2212.peg.1890, g.2212.peg.2515, g.2212.peg.379, g.2212.peg.2555

Subsystem: Nucleotide salvage pathway